Peptidoglycan biosynthesis - Burkholderia sp. THE68
KEGG pathway burt00550
Organism: Burkholderia sp. THE68 (Prokaryotes > Bacteria > Betaproteobacteria > Burkholderia)
The steps and any description are KEGG's general ones. This genome's genes are matched to them by orthology.
Only part of this genome's gene assignments is listed here.
Class: Metabolism > Glycan biosynthesis and metabolism

Reactions
  UDP-N-acetyl-alpha-D-glucosamine => UDP-N-acetyl-3-(1-carboxyvinyl)-D-glucosamine. Phosphoenolpyruvate + UDP-N-acetyl-alpha-D-glucosamine <=> UDP-N-acetyl-3-(1-carboxyvinyl)-D-glucosamine + Orthophosphate (R00660, EC 2.5.1.7). Catalysed by UDP-N-acetylglucosamine 1-carboxyvinyltransferase: murA (BTHE68_22640).
  UDP-N-acetyl-3-(1-carboxyvinyl)-D-glucosamine => UDP-N-acetylmuramate. UDP-N-acetylmuramate + NAD+ <=> UDP-N-acetyl-3-(1-carboxyvinyl)-D-glucosamine + NADH + H+ (R03191, EC 1.3.1.98). Catalysed by UDP-N-acetylmuramate dehydrogenase: murB (BTHE68_20230).
  UDP-N-acetylmuramate => UDP-N-acetylmuramoyl-L-alanine. ATP + UDP-N-acetylmuramate + L-Alanine <=> ADP + Orthophosphate + UDP-N-acetylmuramoyl-L-alanine (R03193, EC 6.3.2.8). Catalysed by UDP-N-acetylmuramate--alanine ligase: murC (BTHE68_21780).
  UDP-N-acetylmuramoyl-L-alanine => UDP-N-acetylmuramoyl-L-alanyl-D-glutamate. ATP + UDP-N-acetylmuramoyl-L-alanine + D-Glutamate <=> ADP + Orthophosphate + UDP-N-acetylmuramoyl-L-alanyl-D-glutamate (R02783, EC 6.3.2.9). Catalysed by UDP-N-acetylmuramoylalanine--D-glutamate ligase: murD (BTHE68_21810).
  UDP-N-acetylmuramoyl-L-alanyl-gamma-D-glutamyl-L-lysine + D-Alanyl-D-alanine => UDPMurNAc(oyl-L-Ala-D-gamma-Glu-L-Lys-D-Ala-D-Ala). ATP + UDP-N-acetylmuramoyl-L-alanyl-gamma-D-glutamyl-L-lysine + D-Alanyl-D-alanine <=> ADP + Orthophosphate + UDPMurNAc(oyl-L-Ala-D-gamma-Glu-L-Lys-D-Ala-D-Ala) (R04573, EC 6.3.2.10). Catalysed by UDP-N-acetylmuramoyl-tripeptide--D-alanyl-D-alanine ligase: murF (BTHE68_21830).
  UDPMurNAc(oyl-L-Ala-D-gamma-Glu-L-Lys-D-Ala-D-Ala) + di-trans,poly-cis-Undecaprenyl phosphate => MurAc(oyl-L-Ala-D-gamma-Glu-L-Lys-D-Ala-D-Ala)-diphospho-undecaprenol. UDPMurNAc(oyl-L-Ala-D-gamma-Glu-L-Lys-D-Ala-D-Ala) + di-trans,poly-cis-Undecaprenyl phosphate <=> UMP + MurAc(oyl-L-Ala-D-gamma-Glu-L-Lys-D-Ala-D-Ala)-diphospho-undecaprenol (R05629, EC 2.7.8.13). Catalysed by phospho-N-acetylmuramoyl-pentapeptide-transferase: mraY (BTHE68_21820).
  MurAc(oyl-L-Ala-D-gamma-Glu-L-Lys-D-Ala-D-Ala)-diphospho-undecaprenol => Undecaprenyl-diphospho-N-acetylmuramoyl-(N-acetylglucosamine)-L-alanyl-gamma-D-glutamyl-L-lysyl-D-alanyl-D-alanine. MurAc(oyl-L-Ala-D-gamma-Glu-L-Lys-D-Ala-D-Ala)-diphospho-undecaprenol + UDP-N-acetyl-alpha-D-glucosamine <=> Undecaprenyl-diphospho-N-acetylmuramoyl-(N-acetylglucosamine)-L-alanyl-gamma-D-glutamyl-L-lysyl-D-alanyl-D-alanine + UDP (R05662, EC 2.4.1.227). Catalysed by UDP-N-acetylglucosamine--N-acetylmuramyl-(pentapeptide) pyrophosphoryl-undecaprenol N-acetylglucosamine transferase: murG (BTHE68_21790).
  UDP-N-acetylmuramoyl-L-alanyl-D-glutamate => UDP-N-acetylmuramoyl-L-alanyl-gamma-D-glutamyl-meso-2,6-diaminopimelate. ATP + UDP-N-acetylmuramoyl-L-alanyl-D-glutamate + meso-2,6-Diaminoheptanedioate <=> ADP + Orthophosphate + UDP-N-acetylmuramoyl-L-alanyl-gamma-D-glutamyl-meso-2,6-diaminopimelate (R02788, EC 6.3.2.13). Catalysed by UDP-N-acetylmuramoyl-L-alanyl-D-glutamate--2,6-diaminopimelate ligase: murE (BTHE68_21840).
  UDP-N-acetylmuramoyl-L-alanyl-gamma-D-glutamyl-meso-2,6-diaminopimelate + D-Alanyl-D-alanine => UDP-N-acetylmuramoyl-L-alanyl-D-glutamyl-6-carboxy-L-lysyl-D-alanyl-D-alanine. ATP + UDP-N-acetylmuramoyl-L-alanyl-gamma-D-glutamyl-meso-2,6-diaminopimelate + D-Alanyl-D-alanine <=> ADP + Orthophosphate + UDP-N-acetylmuramoyl-L-alanyl-D-glutamyl-6-carboxy-L-lysyl-D-alanyl-D-alanine (R04617, EC 6.3.2.10). Catalysed by UDP-N-acetylmuramoyl-tripeptide--D-alanyl-D-alanine ligase: murF.
  UDP-N-acetylmuramoyl-L-alanyl-D-glutamyl-6-carboxy-L-lysyl-D-alanyl-D-alanine + di-trans,poly-cis-Undecaprenyl phosphate => Undecaprenyl-diphospho-N-acetylmuramoyl-L-alanyl-D-glutamyl-meso-2,6-diaminopimeloyl-D-alanyl-D-alanine. UDP-N-acetylmuramoyl-L-alanyl-D-glutamyl-6-carboxy-L-lysyl-D-alanyl-D-alanine + di-trans,poly-cis-Undecaprenyl phosphate <=> UMP + Undecaprenyl-diphospho-N-acetylmuramoyl-L-alanyl-D-glutamyl-meso-2,6-diaminopimeloyl-D-alanyl-D-alanine (R05630, EC 2.7.8.13). Catalysed by phospho-N-acetylmuramoyl-pentapeptide-transferase: mraY.
  Undecaprenyl-diphospho-N-acetylmuramoyl-L-alanyl-D-glutamyl-meso-2,6-diaminopimeloyl-D-alanyl-D-alanine => Undecaprenyl-diphospho-N-acetylmuramoyl-(N-acetylglucosamine)-L-alanyl-D-glutamyl-meso-2,6-diaminopimeloyl-D-alanyl-D-alanine. Undecaprenyl-diphospho-N-acetylmuramoyl-L-alanyl-D-glutamyl-meso-2,6-diaminopimeloyl-D-alanyl-D-alanine + UDP-N-acetyl-alpha-D-glucosamine <=> Undecaprenyl-diphospho-N-acetylmuramoyl-(N-acetylglucosamine)-L-alanyl-D-glutamyl-meso-2,6-diaminopimeloyl-D-alanyl-D-alanine + UDP (R05032, EC 2.4.1.227). Catalysed by UDP-N-acetylglucosamine--N-acetylmuramyl-(pentapeptide) pyrophosphoryl-undecaprenol N-acetylglucosamine transferase: murG.
  UDP-N-acetyl-3-(1-carboxyvinyl)-D-glucosamine => UDP-N-acetylmuramate. UDP-N-acetylmuramate + NADP+ <=> UDP-N-acetyl-3-(1-carboxyvinyl)-D-glucosamine + NADPH + H+ (R03192, EC 1.3.1.98). Catalysed by UDP-N-acetylmuramate dehydrogenase: murB.
  D-Alanine <=> D-Alanyl-D-alanine. ATP + 2 D-Alanine <=> ADP + Orthophosphate + D-Alanyl-D-alanine (R01150, EC 6.3.2.4). Catalysed by D-alanine-D-alanine ligase: ddl (BTHE68_21770).
  trans,trans-Farnesyl diphosphate => di-trans,poly-cis-Undecaprenyl diphosphate. trans,trans-Farnesyl diphosphate + 8 Isopentenyl diphosphate <=> di-trans,poly-cis-Undecaprenyl diphosphate + 8 Diphosphate (R06447, EC 2.5.1.31). Catalysed by undecaprenyl diphosphate synthase: uppS (BTHE68_10670).
  di-trans,poly-cis-Undecaprenyl diphosphate => di-trans,poly-cis-Undecaprenyl phosphate. di-trans,poly-cis-Undecaprenyl diphosphate + H2O <=> di-trans,poly-cis-Undecaprenyl phosphate + Orthophosphate (R05627, EC 3.6.1.27). Catalysed by undecaprenyl-diphosphatase: uppP2_1 (BTHE68_06970), uppP1 (BTHE68_17220), uppP2_2 (BTHE68_49130).

Other genes on the map
  ftsW (BTHE68_21800): peptidoglycan glycosyltransferase [K03588; EC 2.4.99.28]
  mtgA (BTHE68_21260): peptidoglycan glycosyltransferase [K03814; EC 2.4.99.28]
  mrdA (BTHE68_00330): penicillin-binding protein 2 [K05515; EC 3.4.16.4]
  mrdB (BTHE68_00320): peptidoglycan glycosyltransferase [K05837; EC 2.4.99.28]
